One subsystem of AGORA2 Pseudomonas putida S16, a genome-scale metabolic model of Pseudomonas putida S16, version 2.01: 33 reactions and 24 genes.
Reactions are grouped by the subsystem they have in other AGORA2 strains.

- Ethanolamine → Acetaldehyde + Ammonium in the cytoplasm. Ethanolamine ammonia-lyase (EC 4.3.1.7), encoded by PPS_RS02770 or PPS_RS02765.
- Acetyl-CoA + D-Glucosamine 1-phosphate → N-Acetyl-D-glucosamine 1-phosphate + CoA + H+ in the cytoplasm. glucosamine-1-phosphate N-acetyltransferase (EC 2.3.1.157), encoded by 1042876.5.5364_5_4.peg.
- ATP + Ammonium + Undecaprenyl-diphospho-N-acetylmuramoyl-(N-acetylglucosamine)-L-alanyl-D-glutamyl-L-lysyl-D-alanyl-D-alanine → ADP + H+ + phosphate + Undecaprenyl-diphospho-N-acetylmuramoyl-(N-acetylglucosamine)-L-alanyl-D-glutaminyl-L-lysyl-D-alanyl-D-alanine in the cytoplasm. glutamine synthetase (uaaAgld) (EC 6.3.1.2), encoded by PPS_RS25245 or PPS_RS16265.
- Glycerol 3-phosphate + fa6coa,Iso-C16:0 CoA Isohexadecanoyl-CoA ⇌ 1-hexadecanoyl-sn-glycerol 3-phosphate + CoA in the cytoplasm. Hexadecanoyl(palmitoyl)-glycerol-3-phosphate O-acyltransferase, encoded by PPS_RS05980 or (PPS_RS01970 and PPS_RS07960).
- D-Glucosamine 1-phosphate ⇌ D-Glucosamine 6-phosphate in the cytoplasm. phosphoglucosamine mutase (EC 5.4.2.10), encoded by 1042876.5.4641_3.peg or 1042876.5.5226_3.peg.
- Glycerol 3-phosphate + Stearoyl-CoA (n-C18:0CoA) → 1-octadecanoyl-sn-glycerol 3-phosphate + CoA in the cytoplasm. Stearoyl-glycerol-3-phosphate O-acyltransferase, encoded by PPS_RS05980 or (PPS_RS01970 and PPS_RS07960).
- Glycerol 3-phosphate + Tetradecanoyl-CoA (n-C14:0CoA) ⇌ 1-tetradecanoyl-sn-glycerol 3-phosphate + CoA in the cytoplasm. Tetradecanoyl-CoA(myristoyl)-glycerol-3-phosphate O-acyltransferase, encoded by PPS_RS05980 or (PPS_RS07960 and PPS_RS01970).
- dTDP-4-dehydro-6-deoxy-alpha-D-glucose(2-) → dTDP-4-dehydro-6-deoxy-L-mannose(2-) in the cytoplasm. DTDP-4-Dehydrorhamnose 3, 5-Epimerase (EC 5.1.3.13), encoded by PPS_RS01290 or PPS_RS07305.
- Myristoyllipoteichoic acid (n=24), linked, unsubstituted + 24 UDP-N-acetyl-alpha-D-glucosamine(2-) ⇌ 24 H+ + Myristoyllipoteichoic acid (n=24), linked, N-acetyl-D-glucosamine + 24 UDP in the cytoplasm. myristoyl-lipoteichoic acid synthesis (n=24), linked, N-acetylglucosamine substituted (EC 2.7.8.-), encoded by PPS_RS07430.
- Palmitoyllipoteichoic acid (n=24), linked, unsubstituted + 24 UDP-N-acetyl-alpha-D-glucosamine(2-) ⇌ 24 H+ + Palmitoyllipoteichoic acid (n=24), linked, N-acetyl-D-glucosamine + 24 UDP in the cytoplasm. palmitoyl-lipoteichoic acid synthesis (n=24), linked, N-acetylglucosamine substituted (EC 2.7.8.-), encoded by PPS_RS07430.
- Stearoyllipoteichoic acid (n=24), linked, unsubstituted + 24 UDP-N-acetyl-alpha-D-glucosamine(2-) ⇌ 24 H+ + Stearoyllipoteichoic acid (n=24), linked, N-acetyl-D-glucosamine + 24 UDP in the cytoplasm. stearoyl-lipoteichoic acid synthesis (n=24), linked, N-acetylglucosamine substituted (EC 2.7.8.-), encoded by PPS_RS07430.
- Anteisopentadecanoyllipoteichoic acid (n=24), linked, unsubstituted + 24 UDP-N-acetyl-alpha-D-glucosamine(2-) ⇌ Anteisopentadecanoyllipoteichoic acid (n=24), linked, N-acetyl-D-glucosamine + 24 H+ + 24 UDP in the cytoplasm. anteisopentadecanoyl-lipoteichoic acid synthesis (n=24), linked, N-acetylglucosamine substituted (EC 2.7.8.-), encoded by PPS_RS07430.
- Anteisoheptadecanoyllipoteichoic acid (n=24), linked, unsubstituted + 24 UDP-N-acetyl-alpha-D-glucosamine(2-) ⇌ Anteisoheptadecanoyllipoteichoic acid (n=24), linked, N-acetyl-D-glucosamine + 24 H+ + 24 UDP in the cytoplasm. anteisoheptadecanoyl-lipoteichoic acid synthesis (n=24), linked, N-acetylglucosamine substituted (EC 2.7.8.-), encoded by PPS_RS07430.
- Isotetradecanoyllipoteichoic acid (n=24), linked, unsubstituted + 24 UDP-N-acetyl-alpha-D-glucosamine(2-) ⇌ 24 H+ + Isotetradecanoyllipoteichoic acid (n=24), linked, N-acetyl-D-glucosamine + 24 UDP in the cytoplasm. isotetradecanoyl-lipoteichoic acid synthesis (n=24), linked, N-acetylglucosamine substituted (EC 2.7.8.-), encoded by PPS_RS07430.
- Isopentadecanoyllipoteichoic acid (n=24), linked, unsubstituted + 24 UDP-N-acetyl-alpha-D-glucosamine(2-) ⇌ 24 H+ + Isopentadecanoyllipoteichoic acid (n=24), linked, N-acetyl-D-glucosamine + 24 UDP in the cytoplasm. isopentadecanoyl-lipoteichoic acid synthesis (n=24), linked, N-acetylglucosamine substituted (EC 2.7.8.-), encoded by PPS_RS07430.
- Isohexadecanoyllipoteichoic acid (n=24), linked, unsubstituted + 24 UDP-N-acetyl-alpha-D-glucosamine(2-) ⇌ 24 H+ + Isohexadecanoyllipoteichoic acid (n=24), linked, N-acetyl-D-glucosamine + 24 UDP in the cytoplasm. isohexadecanoyl-lipoteichoic acid synthesis (n=24), linked, N-acetylglucosamine substituted (EC 2.7.8.-), encoded by PPS_RS07430.
- Isoheptadecanoyllipoteichoic acid (n=24), linked, unsubstituted + 24 UDP-N-acetyl-alpha-D-glucosamine(2-) ⇌ 24 H+ + Isoheptadecanoyllipoteichoic acid (n=24), linked, N-acetyl-D-glucosamine + 24 UDP in the cytoplasm. isoheptadecanoyl-lipoteichoic acid synthesis (n=24), linked, N-acetylglucosamine substituted (EC 2.7.8.-), encoded by PPS_RS07430.
- H+ + NADPH + UDP-N-acetyl-3-O-(1-carboxyvinyl)-D-glucosamine → NADP+ + UDP-N-acetylmuramate in the cytoplasm. UDP-N-acetylenolpyruvoylglucosamine reductase (EC 1.1.1.158), encoded by PPS_RS07920.
- L-alanine + ATP + UDP-N-acetylmuramate → ADP + H+ + phosphate + UDP-N-acetylmuramoyl-L-alanine in the cytoplasm. UDP-N-acetylmuramoyl-L-alanine synthetase (EC 6.3.2.8), encoded by PPS_RS22500.
- ATP + D-Glutamate + UDP-N-acetylmuramoyl-L-alanine → ADP + H+ + phosphate + UDP-N-acetylmuramoyl-L-alanyl-D-glutamate in the cytoplasm. UDP-N-acetylmuramoyl-L-alanyl-D-glutamate synthetase (EC 6.3.2.9), encoded by PPS_RS22515.
- meso-2,6-Diaminoheptanedioate + ATP + UDP-N-acetylmuramoyl-L-alanyl-D-glutamate → ADP + H+ + phosphate + UDP-N-acetylmuramoyl-L-alanyl-D-gamma-glutamyl-meso-2,6-diaminopimelate in the cytoplasm. UDP-N-acetylmuramoyl-L-alanyl-D-glutamyl-meso-2,6-diaminopimelate synthetase (EC 6.3.2.13), encoded by PPS_RS22530.
- D-Alanyl-D-alanine + ATP + UDP-N-acetylmuramoyl-L-alanyl-D-gamma-glutamyl-meso-2,6-diaminopimelate → ADP + H+ + phosphate + UDP-N-acetylmuramoyl-L-alanyl-D-glutamyl-meso-2,6-diaminopimeloyl-D-alanyl-D-alanine in the cytoplasm. UDP-N-acetylmuramoyl-L-alanyl-D-glutamyl-meso-2,6-diaminopimeloyl-D-alanyl-D-alanine synthetase (EC 6.3.2.15), no gene assigned.
- Undecaprenyl phosphate + UDP-N-acetylmuramoyl-L-alanyl-D-glutamyl-meso-2,6-diaminopimeloyl-D-alanyl-D-alanine → Undecaprenyl-diphospho-N-acetylmuramoyl-L-alanyl-D-glutamyl-meso-2,6-diaminopimeloyl-D-alanyl-D-alanine + UMP in the cytoplasm. phospho-N-acetylmuramoyl-pentapeptide-transferase (meso-2,6-diaminopimelate) (EC 2.7.8.13), encoded by PPS_RS22520.
- UDP-N-acetyl-alpha-D-glucosamine(2-) + Undecaprenyl-diphospho-N-acetylmuramoyl-L-alanyl-D-glutamyl-meso-2,6-diaminopimeloyl-D-alanyl-D-alanine → H+ + Undecaprenyl-diphospho-N-acetylmuramoyl-(N-acetylglucosamine)-L-ala-D-glu-meso-2,6-diaminopimeloyl-D-ala-D-ala + UDP in the cytoplasm. UDP-N-acetylglucosamine-N-acetylmuramyl-(pentapeptide)pyrophosphoryl-undecaprenol N-acetylglucosamine transferase (EC 2.4.1.227), encoded by PPS_RS22505.
- ATP + Ammonium + Undecaprenyl-diphospho-N-acetylmuramoyl-(N-acetylglucosamine)-L-ala-D-glu-meso-2,6-diaminopimeloyl-D-ala-D-ala → ADP + H+ + phosphate + Undecaprenyl-diphospho-N-acetylmuramoyl-(N-acetylglucosamine)-L-alanyl-D-glutaminyl-meso-2,6-diaminopimeloyl-D-alanyl-D-alanine in the cytoplasm. glutamine synthetase (uaagmda) (EC 6.3.1.2), encoded by PPS_RS25245 or PPS_RS16265.
- Peptidoglycan polymer (n-1 subunits) + H+ + Undecaprenyl-diphospho-N-acetylmuramoyl-(N-acetylglucosamine)-L-ala-D-glu-meso-2,6-diaminopimeloyl-D-ala-D-ala → Peptidoglycan polymer (n subunits) + CO2 + Undecaprenyl diphosphate in the cytoplasm. Peptidoglycan subunit synthesis, encoded by PPS_RS25430 or PPS_RS23380.
- H2O + Undecaprenyl diphosphate → H+ + phosphate + Undecaprenyl phosphate in the cytoplasm. undecaprenyl-diphosphatase (EC 3.6.1.27), encoded by PPS_RS13110.
- UDP-N-acetyl-alpha-D-glucosamine(2-) + Undecaprenyl phosphate → UMP + Undecaprenyl diphospho N-acetyl-glucosamine in the cytoplasm. UDP-N-acetylglucosamine:undecaprenylphosphate N-acetylglucosamine -1-phosphate transferase (EC 2.7.8.33), encoded by PPS_RS07430.
- UDP-N-acetylmuramoyl-L-alanyl-gamma-D-glutamyl-L-lysyl-D-alanyl-D-alanine + Undecaprenyl phosphate → Undecaprenyl-diphospho-N-acetylmuramoyl-L-alanyl-gamma-D-glutamyl-L-lysyl-D-alanyl-D-alanine + UMP in the cytoplasm. phospho-N-acetylmuramoyl-pentapeptide-transferase (gamma-glutamate) (EC 2.7.8.13), encoded by PPS_RS22520.
- Undecaprenyl-diphospho-N-acetylmuramoyl-L-alanyl-gamma-D-glutamyl-L-lysyl-D-alanyl-D-alanine + UDP-N-acetyl-alpha-D-glucosamine(2-) → H+ + Undecaprenyl-diphospho-N-acetylmuramoyl-(N-acetylglucosamine)-L-alanyl-gamma-D-glutamyl-L-lysyl-D-alanyl-D-alanine + UDP in the cytoplasm. UDP-N-acetylglucosamine-N-acetylmuramyl-(pentapeptide)pyrophosphoryl-undecaprenol N-acetylglucosamine transferase (EC 2.4.1.227), encoded by PPS_RS22505.
- ATP + Ammonium + Undecaprenyl-diphospho-N-acetylmuramoyl-(N-acetylglucosamine)-L-alanyl-gamma-D-glutamyl-L-lysyl-D-alanyl-D-alanine → ADP + H+ + phosphate + Undecaprenyl-diphospho-N-acetylmuramoyl-(N-acetylglucosamine)-L-alanyl-D-isoglutaminyl-L-lysyl-D-alanyl-D-alanine in the cytoplasm. glutamine synthetase (uaaGgla) (EC 6.3.1.2), encoded by PPS_RS16265 or PPS_RS25245.
- Farnesyl diphosphate + 8 Isopentenyl diphosphate → 8 Diphosphate + Undecaprenyl diphosphate in the cytoplasm. Undecaprenyl diphosphate synthase (EC 2.5.1.31), encoded by PPS_RS06075.
- 2-Octaprenyl-6-methoxy-1,4-benzoquinone + S-Adenosyl-L-methionine → 2-Octaprenyl-3-methyl-6-methoxy-1,4-benzoquinone + S-Adenosyl-L-homocysteine + H+ in the cytoplasm. URFGTT (EC 2.1.1.-), encoded by 1042876.5.4938_13.peg.

Subsystem: Cell wall biosynthesis